One subsystem of AGORA2 Salmonella enterica subsp enterica serovar Weltevreden str 2007 60 3289 1, a genome-scale metabolic model of Salmonella enterica subsp enterica serovar Weltevreden str 2007 60 3289 1, version 2.01: 189 reactions and 26 genes (part 2 of 2).

- 1-anteisoheptadecanoyl-sn-glycerol 3-phosphate (14-methyl-hexadecanoyl, anteiso-C17) + fa12coa,Anteiso-C17:0 CoA Anteisoheptadecanoyl-CoA -> Coenzyme A + 1,2-dianteisoheptadecanoyl-sn-glycerol 3-phosphate (14-methyl-hexadecanoyl, anteiso-C17) in the cytosol. anteisoheptadecanoyl-1-acylglycerol-3-phosphate O-acyltransferase (EC 2.3.1.51), encoded by Salmonella_enterica_subsp_enterica_serovar_Weltevreden_str_2007_60_3289_1__.RAST.CDS.1502. MetaNetX MNXR28671.
- CTP + proton + 1,2-dianteisoheptadecanoyl-sn-glycerol 3-phosphate (14-methyl-hexadecanoyl, anteiso-C17) -> CDP-1,2-dianteisoheptadecanoylglycerol (14-methyl-hexadecanoyl, anteiso-C17) + Diphosphate in the cytosol. anteisoheptadecanoyl-phosphatidate cytidylyltransferase (EC 2.7.7.41), encoded by Salmonella_enterica_subsp_enterica_serovar_Weltevreden_str_2007_60_3289_1__.RAST.CDS.4990. MetaNetX MNXR80502.
- CDP-1,2-dianteisoheptadecanoylglycerol (14-methyl-hexadecanoyl, anteiso-C17) + Glycerol 3-phosphate -> CMP + proton + Phosphatidylglycerophosphate (14-methyl-hexadecanoyl, anteiso-C17) in the cytosol. anteisoheptadecanoyl-CDPdiacylglycerolsn-glycerol-3-phosphate 3-phosphatidyltransferase (EC 2.7.8.5), encoded by Salmonella_enterica_subsp_enterica_serovar_Weltevreden_str_2007_60_3289_1__.RAST.CDS.3826. MetaNetX MNXR28717.
- Water + Phosphatidylglycerophosphate (14-methyl-hexadecanoyl, anteiso-C17) -> Phosphatidylglycerol (14-methyl-hexadecanoyl, anteiso-C17) + hydrogenphosphate in the cytosol. anteisoheptadecanoyl-Phosphatidylglycerophosphate phosphohydrolase (EC 3.1.3.27), encoded by Salmonella_enterica_subsp_enterica_serovar_Weltevreden_str_2007_60_3289_1__.RAST.CDS.4605 or Salmonella_enterica_subsp_enterica_serovar_Weltevreden_str_2007_60_3289_1__.RAST.CDS.3449. MetaNetX MNXR28723.
- CDP-1,2-dianteisoheptadecanoylglycerol (14-methyl-hexadecanoyl, anteiso-C17) + L-serine -> CMP + proton + Phosphatidylserine (14-methyl-hexadecanoyl, anteiso-C17) in the cytosol. anteisoheptadecanoyl-CDPdiacylglycerol-serine O-phosphatidyltransferase (EC 2.7.8.8), encoded by Salmonella_enterica_subsp_enterica_serovar_Weltevreden_str_2007_60_3289_1__.RAST.CDS.3670. MetaNetX MNXR28684.
- proton + Phosphatidylserine (14-methyl-hexadecanoyl, anteiso-C17) -> Carbon dioxide + Phosphatidylethanolamine (14-methyl-hexadecanoyl, anteiso-C17) in the cytosol. anteisoheptadecanoyl-phosphatidylserine decarboxylase (EC 4.1.1.65), encoded by Salmonella_enterica_subsp_enterica_serovar_Weltevreden_str_2007_60_3289_1__.RAST.CDS.426. MetaNetX MNXR28690.
- Glycerol 3-phosphate + proton + fa1coa,Iso-C14:0 CoA Isotetradecanoyl-CoA -> 1-isotetradecanoyl-sn-glycerol 3-phosphate (12-methyl-tridecanoyl, iso-C14) + Coenzyme A in the cytosol. isotetradecanoyl-glycerol-3-phosphate O-acyltransferase (EC 2.3.1.15), encoded by Salmonella_enterica_subsp_enterica_serovar_Weltevreden_str_2007_60_3289_1__.RAST.CDS.286 or (Salmonella_enterica_subsp_enterica_serovar_Weltevreden_str_2007_60_3289_1__.RAST.CDS.2892 and Salmonella_enterica_subsp_enterica_serovar_Weltevreden_str_2007_60_3289_1__.RAST.CDS.1541). MetaNetX MNXR28664.
- 1-isotetradecanoyl-sn-glycerol 3-phosphate (12-methyl-tridecanoyl, iso-C14) + fa1coa,Iso-C14:0 CoA Isotetradecanoyl-CoA -> Coenzyme A + proton + 1,2-diisotetradecanoyl-sn-glycerol 3-phosphate (12-methyl-tridecanoyl, iso-C14) in the cytosol. isotetradecanoyl-1-acylglycerol-3-phosphate O-acyltransferase (EC 2.3.1.51), encoded by Salmonella_enterica_subsp_enterica_serovar_Weltevreden_str_2007_60_3289_1__.RAST.CDS.1502. MetaNetX MNXR28673.
- CTP + proton + 1,2-diisotetradecanoyl-sn-glycerol 3-phosphate (12-methyl-tridecanoyl, iso-C14) -> CDP-1,2-diisotetradecanoylglycerol (12-methyl-tridecanoyl, iso-C14) + Diphosphate in the cytosol. isotetradecanoyl-phosphatidate cytidylyltransferase (EC 2.7.7.41), encoded by Salmonella_enterica_subsp_enterica_serovar_Weltevreden_str_2007_60_3289_1__.RAST.CDS.4990. MetaNetX MNXR80503.
- CDP-1,2-diisotetradecanoylglycerol (12-methyl-tridecanoyl, iso-C14) + Glycerol 3-phosphate -> CMP + proton + Phosphatidylglycerophosphate (12-methyltridecanoyl, iso-C14) in the cytosol. isotetradecanoyl-CDPdiacylglycerolsn-glycerol-3-phosphate 3-phosphatidyltransferase (EC 2.7.8.5), encoded by Salmonella_enterica_subsp_enterica_serovar_Weltevreden_str_2007_60_3289_1__.RAST.CDS.3826. MetaNetX MNXR28718.
- Water + Phosphatidylglycerophosphate (12-methyltridecanoyl, iso-C14) -> Phosphatidylglycerol (12-methyltridecanoyl, iso-C14) + hydrogenphosphate in the cytosol. isotetradecanoyl-Phosphatidylglycerophosphate phosphohydrolase (EC 3.1.3.27), encoded by Salmonella_enterica_subsp_enterica_serovar_Weltevreden_str_2007_60_3289_1__.RAST.CDS.4605 or Salmonella_enterica_subsp_enterica_serovar_Weltevreden_str_2007_60_3289_1__.RAST.CDS.3449. MetaNetX MNXR28724.
- CDP-1,2-diisotetradecanoylglycerol (12-methyl-tridecanoyl, iso-C14) + L-serine -> CMP + proton + Phosphatidylserine (12-methyl-tridecanoyl, iso-C14) in the cytosol. isotetradecanoyl-CDPdiacylglycerol-serine O-phosphatidyltransferase (EC 2.7.8.8), encoded by Salmonella_enterica_subsp_enterica_serovar_Weltevreden_str_2007_60_3289_1__.RAST.CDS.3670. MetaNetX MNXR28685.
- proton + Phosphatidylserine (12-methyl-tridecanoyl, iso-C14) -> Carbon dioxide + Phosphatidylethanolamine (12-methyl-tridecanoyl, iso-C14) in the cytosol. isotetradecanoyl-phosphatidylserine decarboxylase (EC 4.1.1.65), encoded by Salmonella_enterica_subsp_enterica_serovar_Weltevreden_str_2007_60_3289_1__.RAST.CDS.426. MetaNetX MNXR28691.
- Glycerol 3-phosphate + proton + fa3coa,Iso-C15:0 CoA Isopentadecanoyl-CoA -> 1-isopentadecanoyl-sn-glycerol 3-phosphate (13-methyl-tetradecanoyl, iso-C15) + Coenzyme A in the cytosol. isopentadecanoyl-glycerol-3-phosphate O-acyltransferase (EC 2.3.1.15), encoded by Salmonella_enterica_subsp_enterica_serovar_Weltevreden_str_2007_60_3289_1__.RAST.CDS.286 or (Salmonella_enterica_subsp_enterica_serovar_Weltevreden_str_2007_60_3289_1__.RAST.CDS.1541 and Salmonella_enterica_subsp_enterica_serovar_Weltevreden_str_2007_60_3289_1__.RAST.CDS.2892). MetaNetX MNXR28665.
- 1-isopentadecanoyl-sn-glycerol 3-phosphate (13-methyl-tetradecanoyl, iso-C15) + fa3coa,Iso-C15:0 CoA Isopentadecanoyl-CoA -> Coenzyme A + proton + 1,2-diisopentadecanoyl-sn-glycerol 3-phosphate (13-methyl-tetradecanoyl, iso-C15) in the cytosol. isopentadecanoyl-1-acylglycerol-3-phosphate O-acyltransferase (EC 2.3.1.51), encoded by Salmonella_enterica_subsp_enterica_serovar_Weltevreden_str_2007_60_3289_1__.RAST.CDS.1502. MetaNetX MNXR28674.
- CTP + proton + 1,2-diisopentadecanoyl-sn-glycerol 3-phosphate (13-methyl-tetradecanoyl, iso-C15) -> CDP-1,2-diisopentadecanoylglycerol (13-methyl-tetradecanoyl, iso-C15) + Diphosphate in the cytosol. isopentadecanoyl-phosphatidate cytidylyltransferase (EC 2.7.7.41), encoded by Salmonella_enterica_subsp_enterica_serovar_Weltevreden_str_2007_60_3289_1__.RAST.CDS.4990. MetaNetX MNXR80504.
- CDP-1,2-diisopentadecanoylglycerol (13-methyl-tetradecanoyl, iso-C15) + Glycerol 3-phosphate -> CMP + proton + Phosphatidylglycerophosphate (13-methyltetradecanoyl, iso-C15) in the cytosol. isopentadecanoyl-CDPdiacylglycerolsn-glycerol-3-phosphate 3-phosphatidyltransferase (EC 2.7.8.5), encoded by Salmonella_enterica_subsp_enterica_serovar_Weltevreden_str_2007_60_3289_1__.RAST.CDS.3826. MetaNetX MNXR28719.
- Water + Phosphatidylglycerophosphate (13-methyltetradecanoyl, iso-C15) -> Phosphatidylglycerol (13-methyltetradecanoyl, iso-C15) + hydrogenphosphate in the cytosol. isopentadecanoyl-Phosphatidylglycerophosphate phosphohydrolase (EC 3.1.3.27), encoded by Salmonella_enterica_subsp_enterica_serovar_Weltevreden_str_2007_60_3289_1__.RAST.CDS.4605 or Salmonella_enterica_subsp_enterica_serovar_Weltevreden_str_2007_60_3289_1__.RAST.CDS.3449. MetaNetX MNXR28725.
- CDP-1,2-diisopentadecanoylglycerol (13-methyl-tetradecanoyl, iso-C15) + L-serine -> CMP + proton + Phosphatidylserine (13-methyl-tetradecanoyl, iso-C15) in the cytosol. isopentadecanoyl-CDPdiacylglycerol-serine O-phosphatidyltransferase (EC 2.7.8.8), encoded by Salmonella_enterica_subsp_enterica_serovar_Weltevreden_str_2007_60_3289_1__.RAST.CDS.3670. MetaNetX MNXR28686.
- proton + Phosphatidylserine (13-methyl-tetradecanoyl, iso-C15) -> Carbon dioxide + Phosphatidylethanolamine (13-methyl-tetradecanoyl, iso-C15) in the cytosol. isopentadecanoyl-phosphatidylserine decarboxylase (EC 4.1.1.65), encoded by Salmonella_enterica_subsp_enterica_serovar_Weltevreden_str_2007_60_3289_1__.RAST.CDS.426. MetaNetX MNXR28692.
- Glycerol 3-phosphate + proton + fa6coa,Iso-C16:0 CoA Isohexadecanoyl-CoA -> 1-isohexadecanoyl-sn-glycerol 3-phosphate (14-methyl-pentadecanoyl, iso-C16) + Coenzyme A in the cytosol. isohexadecanoyl-glycerol-3-phosphate O-acyltransferase (EC 2.3.1.15), encoded by Salmonella_enterica_subsp_enterica_serovar_Weltevreden_str_2007_60_3289_1__.RAST.CDS.286 or (Salmonella_enterica_subsp_enterica_serovar_Weltevreden_str_2007_60_3289_1__.RAST.CDS.2892 and Salmonella_enterica_subsp_enterica_serovar_Weltevreden_str_2007_60_3289_1__.RAST.CDS.1541). MetaNetX MNXR28667.
- 1-isohexadecanoyl-sn-glycerol 3-phosphate (14-methyl-pentadecanoyl, iso-C16) + fa6coa,Iso-C16:0 CoA Isohexadecanoyl-CoA -> Coenzyme A + proton + 1,2-diisohexadecanoyl-sn-glycerol 3-phosphate (14-methyl-pentadecanoyl, iso-C16) in the cytosol. isohexadecanoyl-1-acylglycerol-3-phosphate O-acyltransferase (EC 2.3.1.51), encoded by Salmonella_enterica_subsp_enterica_serovar_Weltevreden_str_2007_60_3289_1__.RAST.CDS.1502. MetaNetX MNXR28676.
- CTP + proton + 1,2-diisohexadecanoyl-sn-glycerol 3-phosphate (14-methyl-pentadecanoyl, iso-C16) -> CDP-1,2-diisohexadecanoylglycerol (14-methyl-pentadecanoyl, iso-C16) + Diphosphate in the cytosol. isohexadecanoyl-phosphatidate cytidylyltransferase (EC 2.7.7.41), encoded by Salmonella_enterica_subsp_enterica_serovar_Weltevreden_str_2007_60_3289_1__.RAST.CDS.4990. MetaNetX MNXR80506.
- CDP-1,2-diisohexadecanoylglycerol (14-methyl-pentadecanoyl, iso-C16) + Glycerol 3-phosphate -> CMP + proton + Phosphatidylglycerophosphate (14-methylpentadecanoyl, iso-C16) in the cytosol. isohexadecanoyl-CDPdiacylglycerolsn-glycerol-3-phosphate 3-phosphatidyltransferase (EC 2.7.8.5), encoded by Salmonella_enterica_subsp_enterica_serovar_Weltevreden_str_2007_60_3289_1__.RAST.CDS.3826. MetaNetX MNXR28721.
- Water + Phosphatidylglycerophosphate (14-methylpentadecanoyl, iso-C16) -> Phosphatidylglycerol (14-methylpentadecanoyl, iso-C16) + hydrogenphosphate in the cytosol. isohexadecanoyl-Phosphatidylglycerophosphate phosphohydrolase (EC 3.1.3.27), encoded by Salmonella_enterica_subsp_enterica_serovar_Weltevreden_str_2007_60_3289_1__.RAST.CDS.4605 or Salmonella_enterica_subsp_enterica_serovar_Weltevreden_str_2007_60_3289_1__.RAST.CDS.3449. MetaNetX MNXR28727.
- CDP-1,2-diisohexadecanoylglycerol (14-methyl-pentadecanoyl, iso-C16) + L-serine -> CMP + proton + Phosphatidylserine (14-methyl-pentadecanoyl, iso-C16) in the cytosol. isohexadecanoyl-CDPdiacylglycerol-serine O-phosphatidyltransferase (EC 2.7.8.8), encoded by Salmonella_enterica_subsp_enterica_serovar_Weltevreden_str_2007_60_3289_1__.RAST.CDS.3670. MetaNetX MNXR28688.
- proton + Phosphatidylserine (14-methyl-pentadecanoyl, iso-C16) -> Carbon dioxide + Phosphatidylethanolamine (14-methyl-pentadecanoyl, iso-C16) in the cytosol. isohexadecanoyl-phosphatidylserine decarboxylase (EC 4.1.1.65), encoded by Salmonella_enterica_subsp_enterica_serovar_Weltevreden_str_2007_60_3289_1__.RAST.CDS.426. MetaNetX MNXR28694.
- Glycerol 3-phosphate + fa11coa, Iso-C17:0 CoA Isoheptadecanoyl-CoA -> 1-isoheptadecanoyl-sn-glycerol 3-phosphate (15-methyl-hexadecanoyl, iso-C17) + Coenzyme A in the cytosol. isoheptadecanoyl-glycerol-3-phosphate O-acyltransferase (EC 2.3.1.15), encoded by Salmonella_enterica_subsp_enterica_serovar_Weltevreden_str_2007_60_3289_1__.RAST.CDS.286 or (Salmonella_enterica_subsp_enterica_serovar_Weltevreden_str_2007_60_3289_1__.RAST.CDS.1541 and Salmonella_enterica_subsp_enterica_serovar_Weltevreden_str_2007_60_3289_1__.RAST.CDS.2892). MetaNetX MNXR28662.
- 1-isoheptadecanoyl-sn-glycerol 3-phosphate (15-methyl-hexadecanoyl, iso-C17) + fa11coa, Iso-C17:0 CoA Isoheptadecanoyl-CoA -> Coenzyme A + 1,2-diisoheptadecanoyl-sn-glycerol 3-phosphate (15-methyl-hexadecanoyl, iso-C17) in the cytosol. isoheptadecanoyl-1-acylglycerol-3-phosphate O-acyltransferase (EC 2.3.1.51), encoded by Salmonella_enterica_subsp_enterica_serovar_Weltevreden_str_2007_60_3289_1__.RAST.CDS.1502. MetaNetX MNXR28672.
- CTP + proton + 1,2-diisoheptadecanoyl-sn-glycerol 3-phosphate (15-methyl-hexadecanoyl, iso-C17) -> CDP-1,2-diisoheptadecanoylglycerol (15-methyl-hexadecanoyl, iso-C17) + Diphosphate in the cytosol. isoheptadecanoyl-phosphatidate cytidylyltransferase (EC 2.7.7.41), encoded by Salmonella_enterica_subsp_enterica_serovar_Weltevreden_str_2007_60_3289_1__.RAST.CDS.4990. MetaNetX MNXR80501.
- CDP-1,2-diisoheptadecanoylglycerol (15-methyl-hexadecanoyl, iso-C17) + Glycerol 3-phosphate -> CMP + proton + Phosphatidylglycerophosphate (15-methyl-hexadecanoyl, iso-C17) in the cytosol. isoheptadecanoyl-CDPdiacylglycerolsn-glycerol-3-phosphate 3-phosphatidyltransferase (EC 2.7.8.5), encoded by Salmonella_enterica_subsp_enterica_serovar_Weltevreden_str_2007_60_3289_1__.RAST.CDS.3826. MetaNetX MNXR28716.
- Water + Phosphatidylglycerophosphate (15-methyl-hexadecanoyl, iso-C17) -> Phosphatidylglycerol (15-methyl-hexadecanoyl, iso-C17) + hydrogenphosphate in the cytosol. isoheptadecanoyl-Phosphatidylglycerophosphate phosphohydrolase (EC 3.1.3.27), encoded by Salmonella_enterica_subsp_enterica_serovar_Weltevreden_str_2007_60_3289_1__.RAST.CDS.4605 or Salmonella_enterica_subsp_enterica_serovar_Weltevreden_str_2007_60_3289_1__.RAST.CDS.3449. MetaNetX MNXR28722.
- CDP-1,2-diisoheptadecanoylglycerol (15-methyl-hexadecanoyl, iso-C17) + L-serine -> CMP + proton + Phosphatidylserine (15-methyl-hexadecanoyl, iso-C17) in the cytosol. isoheptadecanoyl-CDPdiacylglycerol-serine O-phosphatidyltransferase (EC 2.7.8.8), encoded by Salmonella_enterica_subsp_enterica_serovar_Weltevreden_str_2007_60_3289_1__.RAST.CDS.3670. MetaNetX MNXR28683.
- proton + Phosphatidylserine (15-methyl-hexadecanoyl, iso-C17) -> Carbon dioxide + Phosphatidylethanolamine (15-methyl-hexadecanoyl, iso-C17) in the cytosol. isoheptadecanoyl-phosphatidylserine decarboxylase (EC 4.1.1.65), encoded by Salmonella_enterica_subsp_enterica_serovar_Weltevreden_str_2007_60_3289_1__.RAST.CDS.426. MetaNetX MNXR28689.
- Glycerol 3-phosphate + Nicotinamide adenine dinucleotide <-> Dihydroxyacetone phosphate + proton + Nicotinamide adenine dinucleotide - reduced in the cytosol. Glycerol-3-Phosphate Dehydrogenase (NAD) (EC 1.1.1.94), encoded by Salmonella_enterica_subsp_enterica_serovar_Weltevreden_str_2007_60_3289_1__.RAST.CDS.1200. MetaNetX MNXR2438.
- Glycerol 3-phosphate + Nicotinamide adenine dinucleotide phosphate -> Dihydroxyacetone phosphate + proton + Nicotinamide adenine dinucleotide phosphate - reduced in the cytosol. glycerol-3-phosphate dehydrogenase (NADP) (EC 1.1.1.94), encoded by Salmonella_enterica_subsp_enterica_serovar_Weltevreden_str_2007_60_3289_1__.RAST.CDS.1200. Rhea 11099; KEGG R00844; MetaNetX MNXR99877.
- Glycerol 3-phosphate + Ubiquinone-8 -> Dihydroxyacetone phosphate + Ubiquinol-8 in the cytosol. glycerol-3-phosphate dehydrogenase (ubiquinone-8) (EC 1.1.99.5), encoded by Salmonella_enterica_subsp_enterica_serovar_Weltevreden_str_2007_60_3289_1__.RAST.CDS.1022 or (Salmonella_enterica_subsp_enterica_serovar_Weltevreden_str_2007_60_3289_1__.RAST.CDS.2446 and Salmonella_enterica_subsp_enterica_serovar_Weltevreden_str_2007_60_3289_1__.RAST.CDS.2447). MetaNetX MNXR69074.
- Glycerol 3-phosphate + Menaquinone 8 -> Dihydroxyacetone phosphate + Menaquinol 8 in the cytosol. glycerol-3-phosphate dehydrogenase (menaquinone-8) (EC 1.1.99.5), encoded by Salmonella_enterica_subsp_enterica_serovar_Weltevreden_str_2007_60_3289_1__.RAST.CDS.1022 or (Salmonella_enterica_subsp_enterica_serovar_Weltevreden_str_2007_60_3289_1__.RAST.CDS.2446 and Salmonella_enterica_subsp_enterica_serovar_Weltevreden_str_2007_60_3289_1__.RAST.CDS.2447). MetaNetX MNXR26706.
- 2-Demethylmenaquinone 8 + Glycerol 3-phosphate -> 2-Demethylmenaquinol 8 + Dihydroxyacetone phosphate in the cytosol. glycerol-3-phosphate dehydrogenase (demethylmenaquinone-8) (EC 1.1.99.5), encoded by Salmonella_enterica_subsp_enterica_serovar_Weltevreden_str_2007_60_3289_1__.RAST.CDS.1022 or (Salmonella_enterica_subsp_enterica_serovar_Weltevreden_str_2007_60_3289_1__.RAST.CDS.2446 and Salmonella_enterica_subsp_enterica_serovar_Weltevreden_str_2007_60_3289_1__.RAST.CDS.2447). MetaNetX MNXR69075.
- Flavin adenine dinucleotide oxidized + Glycerol 3-phosphate -> Dihydroxyacetone phosphate + Flavin adenine dinucleotide reduced in the cytosol. glycerol 3 phosphate dehydrogenase FAD irreversible, encoded by Salmonella_enterica_subsp_enterica_serovar_Weltevreden_str_2007_60_3289_1__.RAST.CDS.2447 or Salmonella_enterica_subsp_enterica_serovar_Weltevreden_str_2007_60_3289_1__.RAST.CDS.1022 or Salmonella_enterica_subsp_enterica_serovar_Weltevreden_str_2007_60_3289_1__.RAST.CDS.2446.
- CDP-1,2-ditetradecanoylglycerol + L-serine -> CMP + proton + phosphatidylserine (ditetradecanoyl, n-C14:0) in the cytosol. Phosphatidylserine syntase (n-C14:0) (EC 2.7.8.8), encoded by Salmonella_enterica_subsp_enterica_serovar_Weltevreden_str_2007_60_3289_1__.RAST.CDS.3670. MetaNetX MNXR69813.
- proton + phosphatidylserine (ditetradecanoyl, n-C14:0) -> Carbon dioxide + phosphatidylethanolamine (ditetradecanoyl, n-C14:0) in the cytosol. Phosphatidylserine decarboxylase (n-C14:0) (EC 4.1.1.65), encoded by Salmonella_enterica_subsp_enterica_serovar_Weltevreden_str_2007_60_3289_1__.RAST.CDS.426. MetaNetX MNXR69802.
- ATP + Coenzyme A + Pimelate -> AMP + Pimeloyl-CoA + Diphosphate in the cytosol. 6-carboxyhexanoate-CoA ligase (EC 6.2.1.14), no gene assigned. MetaNetX MNXR1141.
- 1,2-Diacyl-sn-glycerol (didodecanoyl, n-C12:0) + ATP -> ADP + proton + 1,2-didodecanoyl-sn-glycerol 3-phosphate in the cytosol. diacylglycerol kinase (n-C12:0) (EC 2.7.1.107), encoded by Salmonella_enterica_subsp_enterica_serovar_Weltevreden_str_2007_60_3289_1__.RAST.CDS.287. MetaNetX MNXR94179.
- 1,2-Diacyl-sn-glycerol (ditetradecanoyl, n-C14:0) + ATP -> ADP + proton + 1,2-ditetradecanoyl-sn-glycerol 3-phosphate in the cytosol. diacylglycerol kinase (n-C14:0) (EC 2.7.1.107), encoded by Salmonella_enterica_subsp_enterica_serovar_Weltevreden_str_2007_60_3289_1__.RAST.CDS.287. MetaNetX MNXR94180.
- 1,2-Diacyl-sn-glycerol (ditetradec-7-enoyl, n-C14:1) + ATP -> ADP + proton + 1,2-ditetradec-7-enoyl-sn-glycerol 3-phosphate in the cytosol. diacylglycerol kinase (n-C14:1) (EC 2.7.1.107), encoded by Salmonella_enterica_subsp_enterica_serovar_Weltevreden_str_2007_60_3289_1__.RAST.CDS.287. MetaNetX MNXR94181.
- 1,2-Diacyl-sn-glycerol (dihexadecanoyl, n-C16:0) + ATP -> ADP + proton + 1,2-dihexadecanoyl-sn-glycerol 3-phosphate in the cytosol. diacylglycerol kinase (n-C16:0) (EC 2.7.1.107), encoded by Salmonella_enterica_subsp_enterica_serovar_Weltevreden_str_2007_60_3289_1__.RAST.CDS.287. MetaNetX MNXR82117.
- 1,2-Diacyl-sn-glycerol (dihexadec-9-enoyl, n-C16:1) + ATP -> ADP + proton + 1,2-dihexadec-9-enoyl-sn-glycerol 3-phosphate in the cytosol. diacylglycerol kinase (n-C16:1) (EC 2.7.1.107), encoded by Salmonella_enterica_subsp_enterica_serovar_Weltevreden_str_2007_60_3289_1__.RAST.CDS.287. MetaNetX MNXR94182.
- 1,2-Diacyl-sn-glycerol (dioctadecanoyl, n-C18:0) + ATP -> ADP + proton + 1,2-dioctadecanoyl-sn-glycerol 3-phosphate in the cytosol. diacylglycerol kinase (n-C18:0) (EC 2.7.1.107), encoded by Salmonella_enterica_subsp_enterica_serovar_Weltevreden_str_2007_60_3289_1__.RAST.CDS.287. MetaNetX MNXR94183.
- 1,2-Diacyl-sn-glycerol (dioctadec-11-enoyl, n-C18:1) + ATP -> ADP + proton + 1,2-dioctadec-11-enoyl-sn-glycerol 3-phosphate in the cytosol. diacylglycerol kinase (n-C18:1) (EC 2.7.1.107), encoded by Salmonella_enterica_subsp_enterica_serovar_Weltevreden_str_2007_60_3289_1__.RAST.CDS.287. MetaNetX MNXR94184.
- sn-Glycero-3-phosphocholine + Water -> Choline + Glycerol 3-phosphate + proton in the cytosol. Glycerophosphodiester Phosphodiesterase (Glycerophosphocholine) (EC 3.1.4.2, 3.1.4.46), encoded by Salmonella_enterica_subsp_enterica_serovar_Weltevreden_str_2007_60_3289_1__.RAST.CDS.1045 or Salmonella_enterica_subsp_enterica_serovar_Weltevreden_str_2007_60_3289_1__.RAST.CDS.2444. Rhea 16064; KEGG R01030; MetaNetX MNXR100410.
- 1,2-Dianteisoheptadecanoyl-sn-glycerol + ATP -> ADP + proton + 1,2-dianteisoheptadecanoyl-sn-glycerol 3-phosphate (14-methyl-hexadecanoyl, anteiso-C17) in the cytosol. anteisoheptadecanoyl-Diacylglycerol kinase (EC 2.7.1.107), encoded by Salmonella_enterica_subsp_enterica_serovar_Weltevreden_str_2007_60_3289_1__.RAST.CDS.287. MetaNetX MNXR28711.
- 1,2-Dianteisopentadecanoyl-sn-glycerol + ATP -> ADP + proton + 1,2-dianteisopentadecanoyl-sn-glycerol 3-phosphate (12-methyl-tetradecanoyl, anteiso-C15) in the cytosol. anteisopentadecanoyl-Diacylglycerol kinase (EC 2.7.1.107), encoded by Salmonella_enterica_subsp_enterica_serovar_Weltevreden_str_2007_60_3289_1__.RAST.CDS.287. MetaNetX MNXR28714.
- 1,2-Diisoheptadecanoyl-sn-glycerol + ATP -> ADP + proton + 1,2-diisoheptadecanoyl-sn-glycerol 3-phosphate (15-methyl-hexadecanoyl, iso-C17) in the cytosol. isoheptadecanoyl-Diacylglycerol kinase (EC 2.7.1.107), encoded by Salmonella_enterica_subsp_enterica_serovar_Weltevreden_str_2007_60_3289_1__.RAST.CDS.287. MetaNetX MNXR28710.
- 1,2-Diisohexadecanoyl-sn-glycerol + ATP -> ADP + proton + 1,2-diisohexadecanoyl-sn-glycerol 3-phosphate (14-methyl-pentadecanoyl, iso-C16) in the cytosol. isohexadecanoyl-Diacylglycerol kinase (EC 2.7.1.107), encoded by Salmonella_enterica_subsp_enterica_serovar_Weltevreden_str_2007_60_3289_1__.RAST.CDS.287. MetaNetX MNXR28715.
- 1,2-Diisopentadecanoyl-sn-glycerol + ATP -> ADP + proton + 1,2-diisopentadecanoyl-sn-glycerol 3-phosphate (13-methyl-tetradecanoyl, iso-C15) in the cytosol. isopentadecanoyl-Diacylglycerol kinase (EC 2.7.1.107), encoded by Salmonella_enterica_subsp_enterica_serovar_Weltevreden_str_2007_60_3289_1__.RAST.CDS.287. MetaNetX MNXR28713.
- 1,2-Diisotetradecanoyl-sn-glycerol + ATP -> ADP + proton + 1,2-diisotetradecanoyl-sn-glycerol 3-phosphate (12-methyl-tridecanoyl, iso-C14) in the cytosol. isotetradecanoyl-Diacylglycerol kinase (EC 2.7.1.107), encoded by Salmonella_enterica_subsp_enterica_serovar_Weltevreden_str_2007_60_3289_1__.RAST.CDS.287. MetaNetX MNXR28712.
- 1-Acyl-sn-glycero-3-phosphoethanolamine (n-C12:0) + Water -> laurate + sn-Glycero-3-phosphoethanolamine + proton in the cytosol. Lysophospholipase L1 (2-acylglycerophosphoethanolamine, n-C12:0) (EC 3.1.1.5), encoded by Salmonella_enterica_subsp_enterica_serovar_Weltevreden_str_2007_60_3289_1__.RAST.CDS.871. MetaNetX MNXR94194.
- sn-Glycero-3-phosphoethanolamine + Water -> Ethanolamine + Glycerol 3-phosphate + proton in the cytosol. Glycerophosphodiester phosphodiesterase (Glycerophosphoethanolamine) (EC 3.1.4.46), encoded by Salmonella_enterica_subsp_enterica_serovar_Weltevreden_str_2007_60_3289_1__.RAST.CDS.1045 or Salmonella_enterica_subsp_enterica_serovar_Weltevreden_str_2007_60_3289_1__.RAST.CDS.2444. MetaNetX MNXR2803.
- 1-Acyl-sn-glycero-3-phosphoethanolamine (n-C14:0) + Water -> sn-Glycero-3-phosphoethanolamine + proton + tetradecanoate (n-C14:0) in the cytosol. Lysophospholipase L1 (2-acylglycerophosphoethanolamine, n-C14:0) (EC 3.1.1.5), encoded by Salmonella_enterica_subsp_enterica_serovar_Weltevreden_str_2007_60_3289_1__.RAST.CDS.871. MetaNetX MNXR3277.
- 1-Acyl-sn-glycero-3-phosphoethanolamine (n-C14:1) + Water -> sn-Glycero-3-phosphoethanolamine + proton + tetradecenoate (n-C14:1) in the cytosol. Lysophospholipase L1 (2-acylglycerophosphoethanolamine, n-C14:1) (EC 3.1.1.5), encoded by Salmonella_enterica_subsp_enterica_serovar_Weltevreden_str_2007_60_3289_1__.RAST.CDS.871. MetaNetX MNXR94195.
- 1-Acyl-sn-glycero-3-phosphoethanolamine (n-C16:0) + Water -> sn-Glycero-3-phosphoethanolamine + proton + Hexadecanoate (n-C16:0) in the cytosol. Lysophospholipase L1 (2-acylglycerophosphoethanolamine, n-C16:0) (EC 3.1.1.5), encoded by Salmonella_enterica_subsp_enterica_serovar_Weltevreden_str_2007_60_3289_1__.RAST.CDS.871. MetaNetX MNXR3279.
- 1-Acyl-sn-glycero-3-phosphoethanolamine (n-C16:1) + Water -> sn-Glycero-3-phosphoethanolamine + proton + Hexadecenoate (n-C16:1) in the cytosol. Lysophospholipase L1 (2-acylglycerophosphoethanolamine, n-C16:1) (EC 3.1.1.5), encoded by Salmonella_enterica_subsp_enterica_serovar_Weltevreden_str_2007_60_3289_1__.RAST.CDS.871. MetaNetX MNXR94196.
- 1-Acyl-sn-glycero-3-phosphoethanolamine (n-C18:0) + Water -> sn-Glycero-3-phosphoethanolamine + proton + octadecanoate (n-C18:0) in the cytosol. Lysophospholipase L1 (2-acylglycerophosphoethanolamine, n-C18:0) (EC 3.1.1.5), encoded by Salmonella_enterica_subsp_enterica_serovar_Weltevreden_str_2007_60_3289_1__.RAST.CDS.871. MetaNetX MNXR80382.
- 1-Acyl-sn-glycero-3-phosphoethanolamine (n-C18:1) + Water -> sn-Glycero-3-phosphoethanolamine + proton + octadecenoate (n-C18:1) in the cytosol. Lysophospholipase L1 (2-acylglycerophosphoethanolamine, n-C18:1) (EC 3.1.1.5), encoded by Salmonella_enterica_subsp_enterica_serovar_Weltevreden_str_2007_60_3289_1__.RAST.CDS.871. MetaNetX MNXR80383.
- 1-Acyl-sn-glycero-3-phosphoglycerol (n-C12:0) + Water -> laurate + Glycerophosphoglycerol + proton in the cytosol. Lysophospholipase L1 (2-acylglycerophosphoglycerol, n-C12:0) (EC 3.1.1.5), encoded by Salmonella_enterica_subsp_enterica_serovar_Weltevreden_str_2007_60_3289_1__.RAST.CDS.871. MetaNetX MNXR94197.
- Glycerophosphoglycerol + Water -> Glycerol 3-phosphate + Glycerol + proton in the cytosol. Glycerophosphodiester phosphodiesterase (Glycerophosphoglycerol) (EC 3.1.4.46), encoded by Salmonella_enterica_subsp_enterica_serovar_Weltevreden_str_2007_60_3289_1__.RAST.CDS.1045 or Salmonella_enterica_subsp_enterica_serovar_Weltevreden_str_2007_60_3289_1__.RAST.CDS.2444. MetaNetX MNXR69183.
- 1-Acyl-sn-glycero-3-phosphoglycerol (n-C14:0) + Water -> Glycerophosphoglycerol + proton + tetradecanoate (n-C14:0) in the cytosol. Lysophospholipase L1 (2-acylglycerophosphoglycerol, n-C14:0) (EC 3.1.1.5), encoded by Salmonella_enterica_subsp_enterica_serovar_Weltevreden_str_2007_60_3289_1__.RAST.CDS.871. MetaNetX MNXR94198.
- 1-Acyl-sn-glycero-3-phosphoglycerol (n-C14:1) + Water -> Glycerophosphoglycerol + proton + tetradecenoate (n-C14:1) in the cytosol. Lysophospholipase L1 (2-acylglycerophosphoglycerol, n-C14:1) (EC 3.1.1.5), encoded by Salmonella_enterica_subsp_enterica_serovar_Weltevreden_str_2007_60_3289_1__.RAST.CDS.871. MetaNetX MNXR94199.
- 1-Acyl-sn-glycero-3-phosphoglycerol (n-C16:0) + Water -> Glycerophosphoglycerol + proton + Hexadecanoate (n-C16:0) in the cytosol. Lysophospholipase L1 (2-acylglycerophosphoglycerol, n-C16:0) (EC 3.1.1.5), encoded by Salmonella_enterica_subsp_enterica_serovar_Weltevreden_str_2007_60_3289_1__.RAST.CDS.871. MetaNetX MNXR94200.
- 1-Acyl-sn-glycero-3-phosphoglycerol (n-C16:1) + Water -> Glycerophosphoglycerol + proton + Hexadecenoate (n-C16:1) in the cytosol. Lysophospholipase L1 (2-acylglycerophosphoglycerol, n-C16:1) (EC 3.1.1.5), encoded by Salmonella_enterica_subsp_enterica_serovar_Weltevreden_str_2007_60_3289_1__.RAST.CDS.871. MetaNetX MNXR94201.
- 1-Acyl-sn-glycero-3-phosphoglycerol (n-C18:0) + Water -> Glycerophosphoglycerol + proton + octadecanoate (n-C18:0) in the cytosol. Lysophospholipase L1 (2-acylglycerophosphoglycerol, n-C18:0) (EC 3.1.1.5), encoded by Salmonella_enterica_subsp_enterica_serovar_Weltevreden_str_2007_60_3289_1__.RAST.CDS.871. MetaNetX MNXR94202.
- 1-Acyl-sn-glycero-3-phosphoglycerol (n-C18:1) + Water -> Glycerophosphoglycerol + proton + octadecenoate (n-C18:1) in the cytosol. Lysophospholipase L1 (2-acylglycerophosphoglycerol, n-C18:1) (EC 3.1.1.5), encoded by Salmonella_enterica_subsp_enterica_serovar_Weltevreden_str_2007_60_3289_1__.RAST.CDS.871. MetaNetX MNXR69346.
- 2-dodecanoyl-sn-glycerol 3-phosphate + Water -> laurate + Glycerol 3-phosphate + 2 proton in the cytosol. Lysophospholipase L2 (2-acylglycerophosphotidate, n-C12:0) (EC 3.1.1.5), encoded by Salmonella_enterica_subsp_enterica_serovar_Weltevreden_str_2007_60_3289_1__.RAST.CDS.871. MetaNetX MNXR69347.
- 2-tetradecanoyl-sn-glycerol 3-phosphate + Water -> Glycerol 3-phosphate + 2 proton + tetradecanoate (n-C14:0) in the cytosol. Lysophospholipase L2 (2-acylglycerophosphotidate, n-C14:0) (EC 3.1.1.5), encoded by Salmonella_enterica_subsp_enterica_serovar_Weltevreden_str_2007_60_3289_1__.RAST.CDS.871. MetaNetX MNXR69348.
- 2-tetradec-7-enoyl-sn-glycerol 3-phosphate + Water -> Glycerol 3-phosphate + 2 proton + tetradecenoate (n-C14:1) in the cytosol. Lysophospholipase L2 (2-acylglycerophosphotidate, n-C14:1) (EC 3.1.1.5), encoded by Salmonella_enterica_subsp_enterica_serovar_Weltevreden_str_2007_60_3289_1__.RAST.CDS.871. MetaNetX MNXR69349.
- 2-hexadecanoyl-sn-glycerol 3-phosphate + Water -> Glycerol 3-phosphate + 2 proton + Hexadecanoate (n-C16:0) in the cytosol. Lysophospholipase L2 (2-acylglycerophosphotidate, n-C16:0) (EC 3.1.1.5), encoded by Salmonella_enterica_subsp_enterica_serovar_Weltevreden_str_2007_60_3289_1__.RAST.CDS.871. MetaNetX MNXR83224.
- 2-hexadec-9-enoyl-sn-glycerol 3-phosphate + Water -> Glycerol 3-phosphate + 2 proton + Hexadecenoate (n-C16:1) in the cytosol. Lysophospholipase L2 (2-acylglycerophosphotidate, n-C16:1) (EC 3.1.1.5), encoded by Salmonella_enterica_subsp_enterica_serovar_Weltevreden_str_2007_60_3289_1__.RAST.CDS.871. MetaNetX MNXR80385.
- 2-octadecanoyl-sn-glycerol 3-phosphate + Water -> Glycerol 3-phosphate + 2 proton + octadecanoate (n-C18:0) in the cytosol. Lysophospholipase L2 (2-acylglycerophosphotidate, n-C18:0) (EC 3.1.1.5), encoded by Salmonella_enterica_subsp_enterica_serovar_Weltevreden_str_2007_60_3289_1__.RAST.CDS.871. MetaNetX MNXR83225.
- 2-octadec-11-enoyl-sn-glycerol 3-phosphate + Water -> Glycerol 3-phosphate + 2 proton + octadecenoate (n-C18:1) in the cytosol. Lysophospholipase L2 (2-acylglycerophosphotidate, n-C18:1) (EC 3.1.1.5), encoded by Salmonella_enterica_subsp_enterica_serovar_Weltevreden_str_2007_60_3289_1__.RAST.CDS.871. MetaNetX MNXR69352.
- 2-Acyl-sn-glycero-3-phosphoethanolamine (n-C12:0) + Water -> laurate + sn-Glycero-3-phosphoethanolamine + proton in the cytosol. Lysophospholipase L2 (2-acylglycerophosphoethanolamine, n-C12:0) (EC 3.1.1.5), encoded by Salmonella_enterica_subsp_enterica_serovar_Weltevreden_str_2007_60_3289_1__.RAST.CDS.871. MetaNetX MNXR94217.
- 2-Acyl-sn-glycero-3-phosphoethanolamine (n-C14:0) + Water -> sn-Glycero-3-phosphoethanolamine + proton + tetradecanoate (n-C14:0) in the cytosol. Lysophospholipase L2 (2-acylglycerophosphoethanolamine, n-C14:0) (EC 3.1.1.5), encoded by Salmonella_enterica_subsp_enterica_serovar_Weltevreden_str_2007_60_3289_1__.RAST.CDS.871. MetaNetX MNXR3312.
- 2-Acyl-sn-glycero-3-phosphoethanolamine (n-C14:1) + Water -> sn-Glycero-3-phosphoethanolamine + proton + tetradecenoate (n-C14:1) in the cytosol. Lysophospholipase L2 (2-acylglycerophosphoethanolamine, n-C14:1) (EC 3.1.1.5), encoded by Salmonella_enterica_subsp_enterica_serovar_Weltevreden_str_2007_60_3289_1__.RAST.CDS.871. MetaNetX MNXR94218.
- 2-Acyl-sn-glycero-3-phosphoethanolamine (n-C16:0) + Water -> sn-Glycero-3-phosphoethanolamine + proton + Hexadecanoate (n-C16:0) in the cytosol. Lysophospholipase L2 (2-acylglycerophosphoethanolamine, n-C16:0) (EC 3.1.1.5), encoded by Salmonella_enterica_subsp_enterica_serovar_Weltevreden_str_2007_60_3289_1__.RAST.CDS.871. MetaNetX MNXR69370.
- 2-Acyl-sn-glycero-3-phosphoethanolamine (n-C16:1) + Water -> sn-Glycero-3-phosphoethanolamine + proton + Hexadecenoate (n-C16:1) in the cytosol. Lysophospholipase L2 (2-acylglycerophosphoethanolamine, n-C16:1) (EC 3.1.1.5), encoded by Salmonella_enterica_subsp_enterica_serovar_Weltevreden_str_2007_60_3289_1__.RAST.CDS.871. MetaNetX MNXR94219.
- 2-Acyl-sn-glycero-3-phosphoethanolamine (n-C18:0) + Water -> sn-Glycero-3-phosphoethanolamine + proton + octadecanoate (n-C18:0) in the cytosol. Lysophospholipase L2 (2-acylglycerophosphoethanolamine, n-C18:0) (EC 3.1.1.5), encoded by Salmonella_enterica_subsp_enterica_serovar_Weltevreden_str_2007_60_3289_1__.RAST.CDS.871. MetaNetX MNXR69371.
- 2-Acyl-sn-glycero-3-phosphoethanolamine (n-C18:1) + Water -> sn-Glycero-3-phosphoethanolamine + proton + octadecenoate (n-C18:1) in the cytosol. Lysophospholipase L2 (2-acylglycerophosphoethanolamine, n-C18:1) (EC 3.1.1.5), encoded by Salmonella_enterica_subsp_enterica_serovar_Weltevreden_str_2007_60_3289_1__.RAST.CDS.871. MetaNetX MNXR94220.
- 2-Acyl-sn-glycero-3-phosphoglycerol (n-C12:0) + Water -> laurate + Glycerophosphoglycerol + proton in the cytosol. Lysophospholipase L2 (2-acylglycerophosphoglycerol, n-C12:0) (EC 3.1.1.5), encoded by Salmonella_enterica_subsp_enterica_serovar_Weltevreden_str_2007_60_3289_1__.RAST.CDS.871. MetaNetX MNXR94221.
- 2-Acyl-sn-glycero-3-phosphoglycerol (n-C14:0) + Water -> Glycerophosphoglycerol + proton + tetradecanoate (n-C14:0) in the cytosol. Lysophospholipase L2 (2-acylglycerophosphoglycerol, n-C14:0) (EC 3.1.1.5), encoded by Salmonella_enterica_subsp_enterica_serovar_Weltevreden_str_2007_60_3289_1__.RAST.CDS.871. MetaNetX MNXR94222.
- 2-Acyl-sn-glycero-3-phosphoglycerol (n-C14:1) + Water -> Glycerophosphoglycerol + proton + tetradecenoate (n-C14:1) in the cytosol. Lysophospholipase L2 (2-acylglycerophosphoglycerol, n-C14:1) (EC 3.1.1.5), encoded by Salmonella_enterica_subsp_enterica_serovar_Weltevreden_str_2007_60_3289_1__.RAST.CDS.871. MetaNetX MNXR94223.
- 2-Acyl-sn-glycero-3-phosphoglycerol (n-C16:0) + Water -> Glycerophosphoglycerol + proton + Hexadecanoate (n-C16:0) in the cytosol. Lysophospholipase L2 (2-acylglycerophosphoglycerol, n-C16:0) (EC 3.1.1.5), encoded by Salmonella_enterica_subsp_enterica_serovar_Weltevreden_str_2007_60_3289_1__.RAST.CDS.871. MetaNetX MNXR94224.
- 2-Acyl-sn-glycero-3-phosphoglycerol (n-C16:1) + Water -> Glycerophosphoglycerol + proton + Hexadecenoate (n-C16:1) in the cytosol. Lysophospholipase L2 (2-acylglycerophosphoglycerol, n-C16:1) (EC 3.1.1.5), encoded by Salmonella_enterica_subsp_enterica_serovar_Weltevreden_str_2007_60_3289_1__.RAST.CDS.871. MetaNetX MNXR94225.
- 2-Acyl-sn-glycero-3-phosphoglycerol (n-C18:0) + Water -> Glycerophosphoglycerol + proton + octadecanoate (n-C18:0) in the cytosol. Lysophospholipase L2 (2-acylglycerophosphoglycerol, n-C18:0) (EC 3.1.1.5), encoded by Salmonella_enterica_subsp_enterica_serovar_Weltevreden_str_2007_60_3289_1__.RAST.CDS.871. MetaNetX MNXR94226.
- 2-Acyl-sn-glycero-3-phosphoglycerol (n-C18:1) + Water -> Glycerophosphoglycerol + proton + octadecenoate (n-C18:1) in the cytosol. Lysophospholipase L2 (2-acylglycerophosphoglycerol, n-C18:1) (EC 3.1.1.5), encoded by Salmonella_enterica_subsp_enterica_serovar_Weltevreden_str_2007_60_3289_1__.RAST.CDS.871. MetaNetX MNXR94227.

Subsystem: Glycerophospholipid metabolism